Arginine biosynthesis - Rhizobium sp. 32-5/1
KEGG pathway rhio00220
Organism: Rhizobium sp. 32-5/1 (Prokaryotes > Bacteria > Alphaproteobacteria > Rhizobium)
Derived from the reference map by orthology, which does not show that the pathway is active here.
Only part of this genome's gene assignments is listed here.
Class: Metabolism > Amino acid metabolism

[Urea cycle (module M00029, partly present)]
1. Ammonia => Carbamoyl phosphate. Reaction R00149.
2. Carbamoyl phosphate + L-Ornithine => L-Citrulline. Carbamoyl phosphate + L-Ornithine <=> Orthophosphate + L-Citrulline (R01398, EC 2.1.3.3). Catalysed by ornithine carbamoyltransferase: argF (P6U16_08600).
3. L-Citrulline + L-Aspartate => N-(L-Arginino)succinate. Reaction R01954.
4. N-(L-Arginino)succinate => L-Arginine + Fumarate. N-(L-Arginino)succinate <=> Fumarate + L-Arginine (R01086, EC 4.3.2.1). Catalysed by argininosuccinate lyase: argH (P6U16_16800).
5. L-Arginine => L-Ornithine + Urea. L-Arginine + H2O <=> L-Ornithine + Urea (R00551, EC 3.5.3.1). Catalysed by arginase: rocF (P6U16_14000).

[Further reactions]
- N-Acetyl-L-glutamate => N-Acetyl-L-glutamate 5-phosphate. ATP + N-Acetyl-L-glutamate <=> ADP + N-Acetyl-L-glutamate 5-phosphate (R02649, EC 2.7.2.8). Catalysed by acetylglutamate kinase: argB (P6U16_09270).
- L-Glutamine => Carbamoyl phosphate. 2 ATP + L-Glutamine + HCO3- + H2O <=> 2 ADP + Orthophosphate + L-Glutamate + Carbamoyl phosphate (R00575, EC 6.3.5.5). Catalysed by carbamoyl-phosphate synthase small subunit: carA (P6U16_18880).
- L-Glutamine => Ammonia. L-Glutamine + H2O <=> L-Glutamate + Ammonia (R00256, EC 3.5.1.2, 6.3.5.5). Catalysed by carbamoyl-phosphate synthase small subunit: carA; phosphoribosylformylglycinamidine synthase subunit PurQ / glutaminase: purQ (P6U16_00130).
- Urea => Ammonia + HCO3-. Urea + 2 H2O <=> HCO3- + 2 Ammonia (R13420, EC 3.5.1.5). Catalysed by urease subunit alpha: ureC (P6U16_17580).
